A KEGG organism pathway
Organism: Streptococcus agalactiae 138P (Prokaryotes > Bacteria > Bacilli > Streptococcus)
Projected from a reference pathway through KEGG orthologs, so not all of it need apply to this organism.

## Reactions
- Catechol => 2-Hydroxymuconate semialdehyde. Catechol + Oxygen <=> 2-Hydroxymuconate semialdehyde (R00816, EC 1.13.11.2). Catalysed by catechol 2,3-dioxygenase: V193_08950.
- 2-Hydroxymuconate <=> gamma-Oxalocrotonate (R03966, EC 5.3.2.6). Catalysed by 4-oxalocrotonate tautomerase: V193_04940.
- Acetaldehyde => Acetyl-CoA. Acetaldehyde + CoA + NAD+ <=> Acetyl-CoA + NADH + H+ (R00228, EC 1.2.1.10). Catalysed by acetaldehyde dehydrogenase / alcohol dehydrogenase: V193_01260.
- 4-Methylcatechol => 2-Hydroxy-5-methyl-cis,cis-muconic semialdehyde. 4-Methylcatechol + Oxygen <=> 2-Hydroxy-5-methyl-cis,cis-muconic semialdehyde (R05295, EC 1.13.11.2). Catalysed by catechol 2,3-dioxygenase: V193_08950.
- 2-Hydroxy-5-methyl-cis,cis-muconate <=> 2-Oxo-5-methyl-cis-muconate (R05389, EC 5.3.2.6). Catalysed by 4-oxalocrotonate tautomerase: V193_04940.
- 2-Carboxy-2,5-dihydro-5-oxofuran-2-acetate => 2-Oxo-2,3-dihydrofuran-5-acetate. 2-Carboxy-2,5-dihydro-5-oxofuran-2-acetate <=> 2-Oxo-2,3-dihydrofuran-5-acetate + CO2 (R03470, EC 4.1.1.44). Catalysed by 4-carboxymuconolactone decarboxylase: V193_02330.
- 2,3-Dihydroxytoluene => 2-Hydroxy-6-keto-2,4-heptadienoate. 2,3-Dihydroxytoluene + Oxygen <=> 2-Hydroxy-6-keto-2,4-heptadienoate (R04089, EC 1.13.11.2). Catalysed by catechol 2,3-dioxygenase: V193_08950.
- 3-Vinylcatechol => 2-Hydroxy-6-oxoocta-2,4,7-trienoate. 3-Vinylcatechol + Oxygen <=> 2-Hydroxy-6-oxoocta-2,4,7-trienoate (R05404, EC 1.13.11.2). Catalysed by catechol 2,3-dioxygenase: V193_08950.
- 1-Hydroxymethylnaphthalene => 1-Naphthaldehyde. 1-Hydroxymethylnaphthalene + NAD+ <=> 1-Naphthaldehyde + NADH + H+ (R06917, EC 1.1.1.1). Catalysed by acetaldehyde dehydrogenase / alcohol dehydrogenase: V193_01260.
- (2-Naphthyl)methanol => 2-Naphthaldehyde. (2-Naphthyl)methanol + NAD+ <=> 2-Naphthaldehyde + NADH + H+ (R06927, EC 1.1.1.1). Catalysed by acetaldehyde dehydrogenase / alcohol dehydrogenase: V193_01260.

Name of this pathway: Degradation of aromatic compounds - Streptococcus agalactiae 138P
KEGG pathway sagp01220
Class: Pathway map
